A KEGG organism pathway
Organism: Acidithiobacillus caldus SM-1 (Prokaryotes > Bacteria > other Pseudomonadota > Acidithiobacillus)
Derived from the reference map by orthology, which does not show that the pathway is active here.

[Reactions]
- L-Glutamate => 4-Aminobutanoate. L-Glutamate <=> 4-Aminobutanoate + CO2 (R00261, EC 4.1.1.15). Catalysed by glutamate decarboxylase: Atc_1674.
- L-Glutamate <=> Ammonia + 2-Oxoglutarate. L-Glutamate + NADP+ + H2O <=> 2-Oxoglutarate + Ammonia + NADPH + H+ (R00248, EC 1.4.1.13). Catalysed by glutamate synthase (NADPH) large chain: Atc_1780; glutamate synthase (NADPH) small chain: Atc_1781.
- L-Glutamine + 2-Oxoglutarate => L-Glutamate. 2 L-Glutamate + NADP+ <=> L-Glutamine + 2-Oxoglutarate + NADPH + H+ (R00114, EC 1.4.1.13). Catalysed by glutamate synthase (NADPH) large chain: Atc_1780; glutamate synthase (NADPH) small chain: Atc_1781.
- L-Glutamate => L-Glutamine. ATP + L-Glutamate + Ammonia <=> ADP + Orthophosphate + L-Glutamine (R00253, EC 6.3.1.2). Catalysed by glutamine synthetase: Atc_0302, Atc_1864.
- L-Glutamine => Ammonia + L-Glutamate. L-Glutamine + H2O <=> L-Glutamate + Ammonia (R00256, EC 6.3.5.5). Catalysed by carbamoyl-phosphate synthase large subunit: Atc_0656; carbamoyl-phosphate synthase small subunit: Atc_0658.
- L-Glutamine => Carbamoyl phosphate. 2 ATP + L-Glutamine + HCO3- + H2O <=> 2 ADP + Orthophosphate + L-Glutamate + Carbamoyl phosphate (R00575, EC 6.3.5.5). Catalysed by carbamoyl-phosphate synthase large subunit: Atc_0656; carbamoyl-phosphate synthase small subunit: Atc_0658.
- L-Glutamine => D-Glucosamine 6-phosphate. L-Glutamine + D-Fructose 6-phosphate <=> L-Glutamate + D-Glucosamine 6-phosphate (R00768, EC 2.6.1.16). Catalysed by glutamine---fructose-6-phosphate transaminase (isomerizing): Atc_0036.
- L-Glutamine => 5-Phosphoribosylamine. 5-Phosphoribosylamine + Diphosphate + L-Glutamate <=> L-Glutamine + 5-Phospho-alpha-D-ribose 1-diphosphate + H2O (R01072, EC 2.4.2.14). Catalysed by amidophosphoribosyltransferase: Atc_2167.
- (S)-1-Pyrroline-5-carboxylate <=> L-Glutamate. (S)-1-Pyrroline-5-carboxylate + NAD+ + 2 H2O <=> L-Glutamate + NADH + H+ (R00707, EC 1.2.1.88). Catalysed by RHH-type transcriptional regulator, proline utilization regulon repressor / proline dehydrogenase / delta 1-pyrroline-5-carboxylate dehydrogenase: Atc_0948.
- (S)-1-Pyrroline-5-carboxylate <=> L-Glutamate. (S)-1-Pyrroline-5-carboxylate + NADP+ + 2 H2O <=> L-Glutamate + NADPH + H+ (R00708, EC 1.2.1.88). Catalysed by RHH-type transcriptional regulator, proline utilization regulon repressor / proline dehydrogenase / delta 1-pyrroline-5-carboxylate dehydrogenase: Atc_0948.
- L-Aspartate <=> Oxaloacetate. L-Aspartate + 2-Oxoglutarate <=> Oxaloacetate + L-Glutamate (R00355, EC 2.6.1.1). Catalysed by aspartate aminotransferase: Atc_0955.
- L-Aspartate => Oxaloacetate. L-Aspartate + H2O + Oxygen <=> Oxaloacetate + Ammonia + Hydrogen peroxide (R00357, EC 1.4.3.16). Catalysed by L-aspartate oxidase: Atc_2306.
- L-Aspartate <=> L-Asparagine. ATP + L-Aspartate + L-Glutamine + H2O <=> AMP + Diphosphate + L-Asparagine + L-Glutamate (R00578, EC 6.3.5.4). Catalysed by asparagine synthase (glutamine-hydrolysing): Atc_0782.
- L-Aspartate => N6-(1,2-Dicarboxyethyl)-AMP. GTP + IMP + L-Aspartate <=> GDP + Orthophosphate + N6-(1,2-Dicarboxyethyl)-AMP (R01135, EC 6.3.4.4). Catalysed by adenylosuccinate synthase: Atc_1785.
- N6-(1,2-Dicarboxyethyl)-AMP => Fumarate. N6-(1,2-Dicarboxyethyl)-AMP <=> Fumarate + AMP (R01083, EC 4.3.2.2). Catalysed by adenylosuccinate lyase: Atc_2200.
- L-Aspartate => N-Carbamoyl-L-aspartate. Carbamoyl phosphate + L-Aspartate <=> Orthophosphate + N-Carbamoyl-L-aspartate (R01397, EC 2.1.3.2). Catalysed by aspartate carbamoyltransferase catalytic subunit: Atc_0266.
- L-Aspartate => N-(L-Arginino)succinate. ATP + L-Citrulline + L-Aspartate <=> AMP + Diphosphate + N-(L-Arginino)succinate (R01954, EC 6.3.4.5). Catalysed by argininosuccinate synthase: Atc_2453.
- N-(L-Arginino)succinate => Fumarate. N-(L-Arginino)succinate <=> Fumarate + L-Arginine (R01086, EC 4.3.2.1). Catalysed by argininosuccinate lyase: Atc_2706.

The pathway described above: Alanine, aspartate and glutamate metabolism - Acidithiobacillus caldus SM-1
KEGG pathway acu00250
Class: Metabolism > Amino acid metabolism
